De Novo Triacylglycerol Biosynthesis TG(20:0/16:0/21:0) (SMP0104554, PW105595)

Organism: Rattus norvegicus
Category: Metabolite Pathway / Metabolic

Summary
A triglyceride (TG, triacylglycerol, TAG, or triacylglyceride) is an ester derived from glycerol and three fatty acids. Triglycerides are the main constituents of body fat in humans and other animals, as well as vegetable fat. They are also present in the blood to enable the bidirectional transference of adipose fat and blood glucose from the liver, and are a major component of human skin oils (Wikipedia). De novo biosynthesis of triglycerides is also known as the phosphatidic acid pathway, and it is mainly associated with the liver and adipose tissue. All membrane-localized enzymes are coloured dark green in the image. First, dihydroxyacetone phosphate (or glycerone phosphate) from glycolysis is used by the cytosolic enzyme glycerol-3-phosphate dehydrogenase [NAD(+)] to synthesize sn-glycerol 3-phosphate. Second, the mitochondrial outer membrane enzyme glycerol-3-phosphate acyltransferase esterifies an acyl-group to the sn-1 position of sn-glycerol 3-phosphate to form 1-acyl-sn-glycerol 3-phosphate (lysophosphatidic acid or LPA). The next three steps are localized to the endoplasmic reticulum membrane. The enzyme 1-acyl-sn-glycerol-3-phosphate acyltransferase converts LPA into phosphatidic acid (1,2-diacyl-sn-glycerol 3-phosphate) by esterifying an acyl-group to the sn-2 position of the glycerol backbone. Next, magnesium-dependent phosphatidate phosphatase catalyzes the conversion of phosphatidic acid into diacylglycerol. Last, the enzyme diacylglycerol O-acyltransferase synthesizes triacylglycerol from diacylglycerol and a fatty acyl-CoA.

Proteins
Glycerol-3-phosphate dehydrogenase [NAD(+)] (Gpd1l, D3ZAP9); Glycerol-3-phosphate acyltransferase 2, mitochondrial (Gpat2, D3ZI76); 1-acylglycerol-3-phosphate O-acyltransferase 1; Lipin 2; Diacylglycerol O-acyltransferase 1 (Dgat1, Q9ERM3)

Metabolites
Coenzyme A; DG(20:0/16:0/0:0); Dihydroxyacetone phosphate; Eicosanoyl-CoA; Glycerol 3-phosphate; Heneicosanoyl-CoA; Hydrogen Ion; LPA(20:0/0:0); NAD; NADH; PA(20:0/16:0); Palmityl-CoA; Phosphate; TG(20:0/16:0/21:0); Water

Steps
1. NADH + Dihydroxyacetone phosphate + Hydrogen Ion => NAD + Glycerol 3-phosphate; catalyst: Glycerol-3-phosphate dehydrogenase [NAD(+)], cytoplasmic (Gpd1l)
2. Eicosanoyl-CoA + Glycerol 3-phosphate => Coenzyme A + LPA(20:0/0:0); catalyst: Glycerol-3-phosphate acyltransferase 2, mitochondrial (Gpat2)
3. Transport: LPA(20:0/0:0) [Mitochondrial Outer Membrane] => LPA(20:0/0:0) [Endoplasmic Reticulum Membrane]
4. LPA(20:0/0:0) + Palmityl-CoA => Coenzyme A + PA(20:0/16:0); catalyst: 1-acylglycerol-3-phosphate O-acyltransferase 1
5. Water + PA(20:0/16:0) => DG(20:0/16:0/0:0) + Phosphate; catalyst: Lipin 2
6. DG(20:0/16:0/0:0) + Heneicosanoyl-CoA => Coenzyme A + TG(20:0/16:0/21:0); catalyst: Diacylglycerol O-acyltransferase (Dgat1)

Linked pathways
Glycolysis via Dihydroxyacetone phosphate

References
PMID 15057822, PMID 22673903